Propanoate metabolism in Staphylococcus aureus M0288
Subsystem of AGORA2 Staphylococcus aureus M0288, a genome-scale metabolic model of Staphylococcus aureus M0288, version 2.01. It holds 5 reactions and 7 genes.

reaction | equation | compartment | EC | gene rule | PMID
AACOAT: Acetoacetyl Coenzyme A:Acetate Coa-Transferase | Acetoacetate + ATP + CoA -> Acetoacetyl-CoA + AMP + Diphosphate | cytosol | 6.2.1.16 | (B960_RS04425 or B960_RS16215 or B960_RS16485) and unknown gene | -
OBTFL: 2-Oxobutanoate formate lyase | 2-Oxobutanoate + CoA -> Formate + Propanoyl-CoA | cytosol | 2.3.1.54 | B960_RS16445 | -
PTA2: Phosphate acetyltransferase | phosphate + Propanoyl-CoA -> CoA + Propanoyl phosphate | cytosol | 2.3.1.8 | B960_RS04490 | -
PPAKr: Propionate kinase | ADP + Propanoyl phosphate <-> ATP + Propionate | cytosol | 2.7.2.1 | B960_RS10340 | -
ACCOAL: Acetate Coenzyme A Ligase (ADP-Forming) | ATP + CoA + Propionate -> ADP + phosphate + Propanoyl-CoA | cytosol | 6.2.1.13 | unknown gene and B960_RS10450 | -